One subsystem of PlantCoreMetabolism v1.3.0 (NAMlab/PlantEd), a genome-scale metabolic model of an organism or community that the file does not name: 6 reactions.

1. RXN-15130:Cystathionine γ-lyase, EC 4.4.1.1
   L-CYSTATHIONINE + WATER => AMMONIUM + CYS + 2-OXOBUTANOATE  (plastid)

2. CYSTATHIONINE-BETA-LYASE-RXN:Cystathionine β-lyase, EC 4.4.1.8
   L-CYSTATHIONINE + WATER => AMMONIUM + HOMO-CYS + PYRUVATE  (plastid)

3. RXN-15130:Cystathionine γ-lyase, EC 4.4.1.1
   L-CYSTATHIONINE + WATER => AMMONIUM + CYS + 2-OXOBUTANOATE  (plastid)

4. CYSTATHIONINE-BETA-LYASE-RXN:Cystathionine β-lyase, EC 4.4.1.8
   L-CYSTATHIONINE + WATER => AMMONIUM + HOMO-CYS + PYRUVATE  (plastid)

5. RXN-15130:Cystathionine γ-lyase, EC 4.4.1.1
   L-CYSTATHIONINE + WATER => AMMONIUM + CYS + 2-OXOBUTANOATE  (plastid)

6. CYSTATHIONINE-BETA-LYASE-RXN:Cystathionine β-lyase, EC 4.4.1.8
   L-CYSTATHIONINE + WATER => AMMONIUM + HOMO-CYS + PYRUVATE  (plastid)

Subsystem: homocysteineandcysteineinterconversion